Cardiolipin Biosynthesis CL(i-12:0/13:0/i-15:0/24:0) (SMP0306254)

Organism: Mus musculus
Category: Metabolite Pathway / Metabolic

Summary:
Cardiolipin (CL) is an important component of the inner mitochondrial membrane where it constitutes about 20% of the total lipid composition. It is essential for the optimal function of numerous enzymes that are involved in mitochondrial energy metabolism (Wikipedia). Cardiolipin biosynthesis occurs mainly in the mitochondria, but there also exists an alternative synthesis route for CDP-diacylglycerol that takes place in the endoplasmic reticulum. This second route may supplement this pathway. All membrane-localized enzymes are coloured dark green in the image. First, dihydroxyacetone phosphate (or glycerone phosphate) from glycolysis is used by the cytosolic enzyme glycerol-3-phosphate dehydrogenase [NAD(+)] to synthesize sn-glycerol 3-phosphate. Second, the mitochondrial outer membrane enzyme glycerol-3-phosphate acyltransferase esterifies an acyl-group to the sn-1 position of sn-glycerol 3-phosphate to form 1-acyl-sn-glycerol 3-phosphate (lysophosphatidic acid or LPA). Third, the enzyme 1-acyl-sn-glycerol-3-phosphate acyltransferase converts LPA into phosphatidic acid (PA or 1,2-diacyl-sn-glycerol 3-phosphate) by esterifying an acyl-group to the sn-2 position of the glycerol backbone. PA is then transferred to the inner mitochondrial membrane to continue cardiolipin synthesis. Fourth, magnesium-dependent phosphatidate cytidylyltransferase catalyzes the conversion of PA into CDP-diacylglycerol. Fifth, CDP-diacylglycerol--glycerol-3-phosphate 3-phosphatidyltransferase synthesizes phosphatidylglycerophosphate (PGP). Sixth, phosphatidylglycerophosphatase and protein-tyrosine phosphatase dephosphorylates PGP to form phosphatidylglycerol (PG). Last, cardiolipin synthase catalyzes the synthesis of cardiolipin by transferring a phosphatidyl group from a second CDP-diacylglycerol to PG. It requires a divalent metal cation cofactor.

References:
PMID 3027100, PMID 3755721, PMID 3015943, PMID 1721057, PMID 16682971, PMID 16141072